AGORA2 Escherichia coli KTE102: Folate metabolism
Organism: Escherichia coli KTE102
29 reactions and 34 genes.

reaction | equation | compartment | EC | gene rule | PMID
ADCS: 4-amino-4-deoxychorismate synthase | chorismate + L-glutamine → 4-amino-4-deoxychorismate + L-glutamate | cytosol | 2.6.1.85 | 1182701.3.248_21.peg or 1182701.3.3263_22.peg | -
ADCL: 4-aminobenzoate synthase | 4-amino-4-deoxychorismate → 4-Aminobenzoate + H+ + Pyruvate | cytosol | 4.1.3.38 | 1182701.3.2530.peg | -
DHPS: dihydropteroate synthase | 2-Amino-4-hydroxy-6-hydroxymethyl-7,8-dihydropteridine + 4-Aminobenzoate → Dihydropteroate + H2O | cytosol | 2.5.1.15 | (WP_000764731.1 or A1WO_RS00535) or WP_000445231.1 | -
DHFS: dihydrofolate synthase | ATP + Dihydropteroate + L-glutamate → ADP + 7,8-Dihydrofolate + H+ + phosphate | cytosol | 6.3.2.12 | 1182701.3.3870_11_19.peg | -
DHFOR2: dihydrofolate reductase | 7,8-Dihydrofolate + NADP+ ⇌ Folate + NADPH | cytosol | 1.5.1.3 | A1WO_RS08520 or (A1WO_RS22190 or A1WO_RS15730 or WP_000624375.1) | -
DHFR: Dihydrofolate Reductase | 7,8-Dihydrofolate + H+ + NADPH ⇌ NADP+ + 5,6,7,8-Tetrahydrofolate | cytosol | 1.5.1.3 | 1182701.3.1495_12.peg | -
5MTHFGLUNFT: 5-Formyltetrahydrofolate:L-glutamate N-formiminotransferase | 5-formyltetrahydrofolate(2-) + L-glutamate ⇌ H+ + N-Formyl-L-glutamate + 5,6,7,8-Tetrahydrofolate | cytosol | - | A1WO_RS21835 or WP_000004454.1 | -
FPGS_tm: TetrahydrofolateL-glutamate gamma-ligase (ADP-forming) | ATP + L-glutamate + 5,6,7,8-Tetrahydrofolate → ADP + H+ + phosphate + Tetrahydrofolyl-[Glu](2) | cytosol | 6.3.2.17 | 1182701.3.3870_11_19.peg | -
GLUFORT: Glutamate formiminotransferase (EC 2.1.2.5) @ Glutamate formyltransferase | 5-Formiminotetrahydrofolate + L-glutamate ⇌ N-Formimidoyl-L-glutamate + H+ + 5,6,7,8-Tetrahydrofolate | cytosol | 2.1.2.5 | WP_000004454.1 or A1WO_RS21835 | -
GLYCL: Glycine Cleavage System | Glycine + NAD+ + 5,6,7,8-Tetrahydrofolate → CO2 + 5,10-Methylenetetrahydrofolate + NADH + Ammonium | cytosol | 2.1.2.10 | WP_016244539.1 or (WP_001028614.1 or A1WO_RS03795) | -
METFR: methylenetetrahydrofolate reductase NADPH2 | 5-Methyltetrahydrofolate + NADP+ ⇌ 2 H+ + 5,10-Methylenetetrahydrofolate + NADPH | cytosol | 1.5.1.20 | WP_000007523.1 or A1WO_RS18540 | -
MTHFD: Methylenetetrahydrofolate Dehydrogenase (NADP) | 5,10-Methylenetetrahydrofolate + NADP+ ⇌ 5,10-Methenyltetrahydrofolate + NADPH | cytosol | 1.5.1.5 | A1WO_RS13730 and A1WO_RS13730 | -
FOMETR: aminomethyltransferase | 5-formyltetrahydrofolate(2-) + H+ ⇌ H2O + 5,10-Methenyltetrahydrofolate | cytosol | - | A1WO_RS03795 or WP_001028614.1 | -
MTHFC: Methenyltetrahydrofolate Cyclohydrolase | H2O + 5,10-Methenyltetrahydrofolate ⇌ 10-Formyltetrahydrofolate + H+ | cytosol | 3.5.4.9 | A1WO_RS13730 and A1WO_RS13730 | -
FPGS7: Folylpolyglutamate Synthetase (10Fthf) | 10-Formyltetrahydrofolate + ATP + 4 L-glutamate → 10-formyltetrahydrofolate-[Glu](5) + ADP + 3 H2O + H+ + phosphate | cytosol | 6.3.2.17 | A1WO_RS04625 and A1WO_RS04625 | -
FTHFD: formyltetrahydrofolate deformylase | 10-Formyltetrahydrofolate + H2O → Formate + H+ + 5,6,7,8-Tetrahydrofolate | cytosol | 3.5.1.10 | WP_000555849.1 or A1WO_RS10015 | -
THFHL: rxn03005 | N2-Formyl-N1-(5-phospho-D-ribosyl)glycinamide + 2 H+ + 5,6,7,8-Tetrahydrofolate ⇌ N1-(5-Phospho-D-ribosyl)glycinamide + H2O + 5,10-Methenyltetrahydrofolate | cytosol | - | WP_001028614.1 or A1WO_RS03795 | -
FOLD3: dihydropteroate synthase | 2-Amino-4-hydroxy-6-hydroxymethyl-7,8-dihydropteridine diphosphate + 4-Aminobenzoate → Dihydropteroate + Diphosphate | cytosol | 2.5.1.15 | 1182701.3.4732.peg | -
AKP1: alkaline phosphatase (Dihydroneopterin) | 7,8-dihydroneopterin 3-triphosphate(4-) + 3 H2O → Dihydroneopterin + 2 H+ + 3 phosphate | cytosol | 3.1.3.1 | A1WO_RS14450 or WP_001364609.1 | -
DHNPA: dihydroneopterin aldolase | Dihydroneopterin → 2-Amino-4-hydroxy-6-hydroxymethyl-7,8-dihydropteridine + glycolaldehyde | cytosol | 4.1.2.25 | 1182701.3.4595_7.peg | -
HPPK: 2-amino-4-hydroxy-6-hydroxymethyldihydropteridine diphosphokinase | 2-Amino-4-hydroxy-6-hydroxymethyl-7,8-dihydropteridine + ATP → 2-Amino-4-hydroxy-6-hydroxymethyl-7,8-dihydropteridine diphosphate + AMP + H+ | cytosol | 2.7.6.3 | 1182701.3.1594.peg | -
DAPMDH: Meso-diaminopimelate D-dehydrogenase | meso-2,6-Diaminoheptanedioate + H2O + NADP+ ⇌ H+ + L-2-Amino-6-oxopimelate + NADPH + Ammonium | cytosol | 1.4.1.16 | 1182701.3.4406.peg | -
DNTPPA: Dihydroneopterin triphosphate pyrophosphatase | 7,8-dihydroneopterin 3-triphosphate(4-) + H2O → Dihydroneopterin monophosphate + H+ + Diphosphate | cytosol | 3.6.1.- | - | -
DNMPPA: Dihydroneopterin monophosphate dephosphorylase | Dihydroneopterin monophosphate + H2O → Dihydroneopterin + phosphate | cytosol | 3.6.1.- | - | -
FTHFCL: 5-Formethyltetrahydrofolate Cyclo-Ligase | 5-formyltetrahydrofolate(2-) + ATP → ADP + 5,10-Methenyltetrahydrofolate + phosphate | cytosol | 6.3.3.2 | WP_000192748.1 or A1WO_RS01830 | -
r0120: GTP 7, 8-8, 9-Dihydrolase | GTP + H2O → Formamidopyrimidine nucleoside triphosphate | cytosol | 3.5.4.16 | A1WO_RS05430 or (A1WO_RS19895 or WP_016244040.1) | -
r0775: Formamidopyrimidine Nucleoside Triphosphate 7, 8-8, 9-Dihydrolase | Formamidopyrimidine nucleoside triphosphate + H2O → 2,5-Diaminopyrimidine nucleoside triphosphate + Formate + H+ | cytosol | 3.5.4.16 | A1WO_RS05430 or (WP_016244040.1 or A1WO_RS19895) | -
r0777: GTP 7, 8-8, 9-Dihydrolase | 2,5-Diaminopyrimidine nucleoside triphosphate → 2,5-Diamino-6-(5-triphosphoryl-3,4-trihydroxy-2-oxopentyl)- amino-4-oxopyrimidine | cytosol | 3.5.4.16 | A1WO_RS05430 or (WP_016244040.1 or A1WO_RS19895) | -
r0708: 2-Amino-4-Hydroxy-6- (Erythro-1, 2, 3-Trihydroxypropyl) Dihydropteridine Triphosphate 7, 8-8, 9-Dihydrolase | 7,8-dihydroneopterin 3-triphosphate(4-) + H2O → 2,5-Diamino-6-(5-triphosphoryl-3,4-trihydroxy-2-oxopentyl)- amino-4-oxopyrimidine | cytosol | 3.5.4.16 | A1WO_RS05430 or (A1WO_RS19895 or WP_016244040.1) | -

Genes: A1WO_RS21835, WP_000004454.1, 1182701.3.2530.peg, 1182701.3.248_21.peg, 1182701.3.3263_22.peg, A1WO_RS14450, WP_001364609.1, 1182701.3.4406.peg, A1WO_RS08520, A1WO_RS22190, A1WO_RS15730, WP_000624375.1, 1182701.3.1495_12.peg, 1182701.3.3870_11_19.peg, 1182701.3.4595_7.peg, WP_000764731.1, A1WO_RS00535, WP_000445231.1, 1182701.3.4732.peg, A1WO_RS03795, WP_001028614.1, A1WO_RS04625, WP_000192748.1, A1WO_RS01830, WP_000555849.1, A1WO_RS10015, WP_016244539.1, 1182701.3.1594.peg, WP_000007523.1, A1WO_RS18540, A1WO_RS13730, A1WO_RS05430, A1WO_RS19895, WP_016244040.1